One subsystem of 1950496.0 (lanl/friendlyNets), a genome-scale metabolic model of Bacteroidales bacterium UBA3672: 5 reactions and 10 genes.
The model file names no subsystems; reactions are grouped by the subsystem or pathway that their identifiers have in BiGG, VMH, KEGG or MetaCyc, so a group may be only a fragment of its pathway.

- L-Inositol + NAD ⇌ 2-Inosose + NADH + H+ in the cytosol. myo-Inositol:NAD+ 2-oxidoreductase (EC 1.1.1.18), encoded by MDA3822951.1 or MDA3823796.1 or MDA3824064.1 or MDA3822290.1 or MDA3823928.1 or MDA3822206.1.
- Glucose-1-phosphate + TTP → PPi + dTDPglucose in the cytosol. dTTP:alpha-D-glucose-1-phosphate thymidylyltransferase (EC 2.7.7.24), encoded by MDA3821762.1.
- dTDPglucose → H2O + dTDP-4-oxo-6-deoxy-D-glucose in the cytosol. dTDPglucose 4,6-hydro-lyase (EC 4.2.1.46), encoded by MDA3821669.1 or MDA3821082.1.
- dTDP-4-oxo-6-deoxy-D-glucose ⇌ dTDP-4-oxo-L-rhamnose in the cytosol. dTDP-4-dehydro-6-deoxy-D-glucose 3,5-epimerase (EC 5.1.3.13), encoded by MDA3821761.1.
- NADPH + H+ + dTDP-4-oxo-L-rhamnose → NADP + dTDP-rhamnose in the cytosol. dTDP-6-deoxy-L-mannose:NADP+ 4-oxidoreductase (EC 1.1.1.133), no gene assigned.

Subsystem: Streptomycin biosynthesis